One subsystem of blankName (QuantitativeBiology/ai-hackathon-humangem), a genome-scale metabolic model of Homo sapiens: 44 reactions and 73 genes.

reaction | equation | compartment | EC | gene rule | PMID
ethanol:NAD+ oxidoreductase | ethanol + NAD+ -> acetaldehyde + H+ + NADH | cytosol | 1.1.1.1, 1.1.1.71 | ADHFE1 or ADH6 or PTGR3 or ADH1A or ADH7 or ADH1B or ADH5 or ADH4 or ADH1C | 10868354, 12491384, 12818203, 14674758, 15289102, 15299346, 15327949, 15682493, 15713978
Acetaldehyde:NADP+ oxidoreductase | acetaldehyde + H2O + NADP+ -> acetate + 2 H+ + NADPH | cytosol | 1.2.1.5 | ALDH3B1 or ALDH3A1 or ALDH3B2 or ALDH1A3 | 16411662, 2060039, 7779080, 8155713, 8605195, 9228057
Acetate:CoA ligase (AMP-forming) | acetate + ATP + CoA -> acetyl-CoA + AMP + PPi | cytosol | 6.2.1.1 | ACSS2 | 10843999, 11150295, 2884217, 4737256, 5995
ATP:acetate adenylyltransferase | acetate + ATP + H+ -> acetyl adenylate + PPi | cytosol | 6.2.1.1 | ACSS2 | 10843999, 14086739, 238571, 2901103
acetyl adenylate:CoA acetyltransferase | acetyl adenylate + CoA -> acetyl-CoA + AMP + H+ | cytosol | 6.2.1.1 | ACSS2 | 10843999, 14086739, 238571, 2901103
Ethanol:NADP+ oxidoreductase | ethanol + NADP+ -> acetaldehyde + H+ + NADPH | cytosol | 1.1.1.2 | AKR1A1 | -
(S)-Lactate:NAD+ oxidoreductase | H+ + NADH + pyruvate <-> L-lactate + NAD+ | peroxisome | 1.1.1.27 | LDHB or LDHA | 12042361, 17045662, 7449128, 9927705, 25247702
Acetaldehyde:NAD+ oxidoreductase | acetaldehyde + H2O + NAD+ -> acetate + 2 H+ + NADH | mitochondria | 1.2.1.3 | ALDH3A2 or ALDH2 or ALDH1B1 or ALDH9A1 or ALDH7A1 | -
Acetate:CoA ligase (AMP-forming) | acetate + ATP + CoA -> acetyl-CoA + AMP + PPi | mitochondria | 6.2.1.1 | ACSS3 or ACSS1 | 10843999, 11150295, 2884217, 4737256, 5995
2-Oxopropanal:NADP+ oxidoreductase | H2O + methylglyoxal + NADP+ -> 2 H+ + NADPH + pyruvate | cytosol | 1.2.1.49 | PTGR3 | 20958, 4383524, 4391087, 6014, 7107625, 7107626, 7144586, 7763257, 7993370
(S)-Lactate:NAD+ oxidoreductase | H+ + NADH + pyruvate <-> L-lactate + NAD+ | cytosol | 1.1.1.27 | LDHB or LDHA or LDHC or LDHAL6A or LDHAL6B | 12042361, 17045662, 7449128, 9927705
2-phospho-D-glycerate hydro-lyase (phosphoenolpyruvate-forming) | 2-phospho-D-glycerate <-> H2O + PEP | cytosol | 4.2.1.11 | ENO1 or ENO3 or ENO2 | 3536714, 7357031
ATP:pyruvate 2-O-phosphotransferase | ADP + H+ + PEP -> ATP + pyruvate | cytosol | 2.7.1.40 | PKM or PKLR | 1009117, 7154942
D-phosphoglycerate 2,3-phosphomutase | 2-phospho-D-glycerate <-> 3-phospho-D-glycerate | cytosol | 5.4.2.11 | PGAM2 or PGAM1 or BPGM or PGAM4 | 2840859, 6322090, 9688259
ATP:3-phospho-D-glycerate 1-phosphotransferase | 1,3-bisphospho-D-glycerate + ADP <-> 3-phospho-D-glycerate + ATP | cytosol | 2.7.2.3 | CRISP3 or PGK1 or PGK2 | 367367, 4203909
3-Phospho-D-glyceroyl phosphate phosphohydrolase | 1,3-bisphospho-D-glycerate + H2O -> 3-phospho-D-glycerate + H+ + Pi | cytosol | 3.6.1.7 | ACYP1 or ACYP2 | -
3-phospho-D-glycerate 1,2-phosphomutase | 1,3-bisphospho-D-glycerate -> 2,3-bisphospho-D-glycerate + H+ | cytosol | 5.4.2.1, 5.4.2.4 | PGAM2 or PGAM1 or BPGM or PGAM4 | -
2,3-bisphospho-D-glycerate 2-phosphohydrolase | 2,3-bisphospho-D-glycerate + H2O -> 3-phospho-D-glycerate + Pi | cytosol | 3.1.3.13 | ACYP1 or ACYP2 | -
D-glyceraldehyde-3-phosphate:NAD+ oxidoreductase (phosphorylating) | 1,3-bisphospho-D-glycerate + H+ + NADH <-> D-glyceraldehyde 3-phosphate + NAD+ + Pi | cytosol | 1.2.1.12 | GAPDHS or GAPDH | 12027953, 14993695, 3370218, 7144574
D-fructose-1,6-bisphosphate D-glyceraldehyde-3-phosphate-lyase (glycerone-phosphate-forming) | DHAP + D-glyceraldehyde 3-phosphate <-> fructose-1,6-bisphosphate | cytosol | 4.1.2.13 | ALDOC or ALDOB or ALDOA | 10641038, 10797566, 12417303, 12676688, 1392515, 2752067
D-Fructose-1,6-bisphosphate 1-phosphohydrolase | fructose-1,6-bisphosphate + H2O -> fructose-6-phosphate + Pi | cytosol | 3.1.3.11 | FBP2 or FBP1 | 15295071, 214743, 3032541
ATP:D-fructose-6-phosphate 1-phosphotransferase | ATP + fructose-6-phosphate -> ADP + fructose-1,6-bisphosphate + H+ | cytosol | 2.7.1.11 | PFKP or PFKL or PFKM | 12049998, 5667967
UTP:D-fructose-6-phosphate 1-phosphotransferase | fructose-6-phosphate + UTP -> fructose-1,6-bisphosphate + H+ + UDP | cytosol | 2.7.1.11 | PFKP or PFKL or PFKM | 11945275, 4276999
D-glucose-6-phosphate aldose-ketose-isomerase | fructose-6-phosphate <-> glucose-6-phosphate | cytosol | 5.3.1.9 | GPI | 2272676, 2843500
alpha-D-glucose 1,6-phosphomutase | glucose-1-phosphate <-> glucose-6-phosphate | cytosol | 5.4.2.2, 5.4.2.5, 5.4.2.6, 5.2.2.2 | PGM1 or PGM2 | 600270
D-glyceraldehyde-3-phosphate aldose-ketose-isomerase | DHAP <-> D-glyceraldehyde 3-phosphate | cytosol | 5.3.1.1 | TPI1 | 1168838, 15262334, 15522269, 1959537, 2339591
MAR08360 | ethanol + H2O2 -> acetaldehyde + 2 H2O | peroxisome | 1.11.1.6 | CAT | -
MAR08757 | ethanol + H+ + NADPH + O2 -> acetaldehyde + 2 H2O + NADP+ | cytosol | - | CYP2E1 | -
Glycerol-3-Phosphate Dehydrogenase (FAD), Mitochondrial | FAD [mitochondria] + sn-glycerol-3-phosphate [cytosol] -> DHAP [cytosol] + FADH2 [mitochondria] | several | 1.1.5.3, 1.1.99.5 | GPD2 | 11955283, 2115809, 2923620, 3338458, 340460, 8401296, 8549872, 8579375, 9171333, 9244403, 9559543, 11385633
sedoheptulose 1,7-bisphosphate D-glyceraldehyde-3-phosphate-lyase | DHAP + erythrose-4-phosphate -> sedoheptulose-1,7-bisphosphate | cytosol | 4.1.2.13 | ALDOC or ALDOB | 10214945, 2198022, 4052378, 4084320, 6952783
MAR20035 | alpha-D-glucose -> beta-D-glucose | nucleus | 5.1.3.3 | GALM | -
MAR20036 | alpha-D-glucose -> beta-D-glucose | cytosol | 5.1.3.3 | GALM | -
D-glucose 1-epimerase | beta-D-glucose <-> glucose | cytosol | 5.1.3.3 | GALM | -
ATP:D-glucose 6-phosphotransferase | ATP + glucose -> ADP + glucose-6-phosphate + H+ | cytosol | 2.7.1.1, 2.7.1.2, 2.7.1.147 | GCK or HKDC1 or HK1 or HK2 or HK3 | 16906315, 7061426, 7150652, 8717435
ADP:D-glucose 6-phosphotransferase | ADP + glucose -> AMP + glucose-6-phosphate + H+ | cytosol | 2.7.1.147 | ADPGK | -
MAR20037 | H2O + NADP+ + octanal -> 2 H+ + NADPH + octanoic acid | cytosol | 1.2.1.3, 1.2.1.5 | ALDH3B1 | -
MAR20040 | H2O + NADP+ + hexanal -> 2 H+ + hexanoic acid + NADPH | cytosol | 1.2.1.3, 1.2.1.5 | ALDH3B1 | -
MAR20041 | 4-hydroxy-2-nonenal + H2O + NADP+ -> 2 H+ + NADPH + (E)-4-hydroxynon-2-enoate | cytosol | - | ALDH3B1 | -
MAR20042 | H2O + NADP+ + (2E)-octenal -> 2 H+ + NADPH + (2E)-octenoate | cytosol | 1.2.1.5 | ALDH3B1 | -
MAR20043 | H2O + NAD+ + (2E)-octenal -> 2 H+ + NADH + (2E)-octenoate | cytosol | - | ALDH3B1 | -
MAR20069 | 2-(alpha-hydroxyethyl)thiamine-diphosphate + lipoamide -> S-acetyldihydrolipoamide + thiamin-PP | mitochondria | - | (PDHA1 and PDHB and DLAT) or (PDHA2 and PDHB and DLAT) | -
acetyl-CoA:enzyme N6-(dihydrolipoyl)lysine S-acetyltransferase | CoA + S-acetyldihydrolipoamide -> acetyl-CoA + dihydrolipoamide | mitochondria | 2.3.1.12 | PDHX and DLAT | 12108679, 14741190
D-Glucose-6-phosphate phosphohydrolase | glucose-6-phosphate + H2O -> glucose + Pi | endoplasmic reticulum | 3.1.3.9 | G6PC1 or G6PC3 or G6PC2 | 12101013, 12485600, 1662952, 6291517, 6321405, 6935637
MAR08652 | carbamoyl-phosphate + glucose -> CO2 + glucose-6-phosphate + NH3 | endoplasmic reticulum | 3.1.3.9 | G6PC1 or G6PC3 or G6PC2 | -

Genes: ADHFE1, ADH6, PTGR3, ADH1A, ADH7, ADH1B, ADH5, ADH4, ADH1C, AKR1A1, ACSS2, ACSS3, ACSS1, LDHB, LDHA, LDHC, LDHAL6A, LDHAL6B, ALDH3B1, ALDH3A1, ALDH3B2, ALDH1A3, ALDH3A2, ALDH2, ALDH1B1, ALDH9A1, ALDH7A1, PFKP, PFKL, PFKM, ALDOC, ALDOB, PKM, PKLR, ENO1, ENO3, ENO2, PGAM2, PGAM1, BPGM, PGAM4, CRISP3, PGK1, PGK2, ACYP1, ACYP2, GAPDHS, GAPDH, ALDOA, FBP2, FBP1, GPI, TPI1, GCK, HKDC1, HK1, HK2, HK3, PGM1, PGM2, G6PC1, G6PC3, G6PC2, PDHX, DLAT, GALM, ADPGK, CAT, CYP2E1, GPD2, PDHA1, PDHB, PDHA2

Subsystem: Glycolysis / Gluconeogenesis